One subsystem of 1262812.0 (lanl/friendlyNets), a genome-scale metabolic model of Clostridium sp. CAG:470: 4 reactions and 7 genes.
The model file names no subsystems; reactions are grouped by the subsystem or pathway that their identifiers have in BiGG, VMH, KEGG or MetaCyc, so a group may be only a fragment of its pathway.

reaction | equation | compartment | EC | gene rule | PMID
Propane-1,2-diol:NAD+ oxidoreductase | 1,2-Propanediol + NAD <=> L-Lactaldehyde + NADH + H+ | cytosol | 1.1.1.77 | CDE14020.1 | -
Propane-1,3-diol:NAD+ 1-oxidoreductase | Propanal + NADH + H+ <=> Optal + NAD | cytosol | 1.1.1.1, 1.1.1.202 | CDE13802.1 | -
2-oxobutanoate:ferredoxin 2-oxidoreductase (CoA-propanoylating) | 2-Oxobutyrate + CoA + 2 Oxidizedferredoxin => CO2 + H+ + Propionyl-CoA + 2 Reducedferredoxin | cytosol | 1.2.7.1, 1.2.7.2 | CDE14076.1 or CDE14074.1 or CDE14077.1 or CDE14075.1 | -
propanoyl-CoA:phosphate propanoyltransferase | Propionyl-CoA + Phosphate <=> Propionyl phosphate + CoA | cytosol | 2.3.1.-, 2.3.1.222, 2.3.1.8 | CDE15237.1 | -

Subsystem: Propanoate metabolism